SRR9205691.asm1 (Gibbons-Lab/2021_microbiome_course_data): Murein Recycling
Organism: an organism or community that the file does not name
17 reactions and 9 genes.
The model file names no subsystems; reactions are grouped by the subsystem or pathway that their identifiers have in BiGG, VMH, KEGG or MetaCyc, so a group may be only a fragment of its pathway.

1. L-alanyl-gamma-L-glutamate peptidase, EC 3.4.13.18
   L-alanine-L-glutamate + H2O => L-Alanine + L-Glutamate  (cytosol)
   Genes: k141_28_13
   Rhea 29335, 29336; MetaNetX MNXR101011

2. Murein D,D-endopeptidase (murein3px4p) (periplasm)
   H2O + Two disacharide linked murein units, tripeptide crosslinked tetrapeptide (A2pm->D-ala) (middle of chain) => Two linked disacharide tetrapeptide and tripeptide murein units (uncrosslinked, middle of chain)  (periplasm)
   Genes: k141_31_63
   MetaNetX MNXR101435

3. Murein lytic transglycosylase (murein4p3p) (periplasm)
   Two linked disacharide tetrapeptide and tripeptide murein units (uncrosslinked, middle of chain) => N-Acetyl-D-glucosamine(anhydrous)N-Acetylmuramyl-tripeptide + N-Acetyl-D-glucosamine(anhydrous)N-Acetylmuramyl-tetrapeptide  (periplasm)
   Genes: k141_50_177
   MetaNetX MNXR143246

4. N-Acetyl-D-glucosamine(anhydrous)N-Acetylmuramyl-tripeptide amidase (periplasm)
   N-Acetyl-D-glucosamine(anhydrous)N-Acetylmuramyl-tripeptide + H2O => L-alanine-D-glutamate-meso-2,6-diaminoheptanedioate + N-Acetyl-D-glucosamine(anhydrous)N-Acetylmuramic acid  (periplasm)
   Genes: k141_70_37
   MetaNetX MNXR95543

5. N-Acetyl-D-glucosamine(anhydrous)N-Acetylmuramyl-tetrapeptide amidase (periplasm)
   N-Acetyl-D-glucosamine(anhydrous)N-Acetylmuramyl-tetrapeptide + H2O => L-alanine-D-glutamate-meso-2,6-diaminoheptanedioate-D-alanine + N-Acetyl-D-glucosamine(anhydrous)N-Acetylmuramic acid  (periplasm)
   Genes: k141_70_37
   MetaNetX MNXR95546

6. Tetrapeptide (LalaDgluMdapDala) transport via ABC system (periplasm)
   L-alanine-D-glutamate-meso-2,6-diaminoheptanedioate-D-alanine [periplasm] + ATP [cytosol] + H2O [cytosol] => L-alanine-D-glutamate-meso-2,6-diaminoheptanedioate-D-alanine [cytosol] + ADP [cytosol] + H+ [cytosol] + Phosphate [cytosol]
   MetaNetX MNXR95050

7. Tetrapeptide L,D-carboxypeptidase
   L-alanine-D-glutamate-meso-2,6-diaminoheptanedioate-D-alanine + H2O => L-alanine-D-glutamate-meso-2,6-diaminoheptanedioate + D-Alanine  (cytosol)
   Genes: k141_45_112
   MetaNetX MNXR95049

8. UDP-N-acetylmuramate:L-alanyl-gamma-D-glutamyl-meso-diaminopimelate ligase
   L-alanine-D-glutamate-meso-2,6-diaminoheptanedioate + ATP + UDP-N-acetylmuramate => ADP + H+ + Phosphate + UDP-N-acetylmuramoyl-L-alanyl-D-gamma-glutamyl-meso-2,6-diaminopimelate  (cytosol)
   Genes: k141_60_42
   MetaNetX MNXR143440

9. UDP-N-acetylmuramate:L-alanyl-gamma-D-glutamyl-meso-diaminopimelate-D-alanine ligase
   L-alanine-D-glutamate-meso-2,6-diaminoheptanedioate-D-alanine + ATP + UDP-N-acetylmuramate => ADP + H+ + Phosphate + UDP-N-acetylmuramoyl-L-alanyl-D-gamma-glutamyl-meso-2,6-diaminopimelate-D-alanine  (cytosol)
   Genes: k141_60_42
   MetaNetX MNXR143441

10. UDP-N-acetylmuramoyl-L-alanyl-D-gamma-glutamyl-meso-2,6-diaminopimelate-D-alanine L,D-carboxypeptidase
   H2O + UDP-N-acetylmuramoyl-L-alanyl-D-gamma-glutamyl-meso-2,6-diaminopimelate-D-alanine => D-Alanine + UDP-N-acetylmuramoyl-L-alanyl-D-gamma-glutamyl-meso-2,6-diaminopimelate  (cytosol)
   Genes: k141_45_112
   MetaNetX MNXR105116

11. Murein D,D-endopeptidase (murein5px4p) (periplasm)
   H2O + Two disacharide linked murein units, pentapeptide crosslinked tetrapeptide (A2pm->D-ala) (middle of chain) => Two linked disacharide pentapeptide and tetrapeptide murein units (uncrosslinked, middle of chain)  (periplasm)
   Genes: k141_31_63
   MetaNetX MNXR101436

12. Murein D,D-endopeptidase (murein4px4px4p) (periplasm)
   H2O + Three disacharide linked murein units (tetrapeptide crosslinked tetrapeptide (A2pm->D-ala) & tetrapeptide corsslinked tetrapeptide (A2pm->D-ala)) (middle of chain) => Three disacharide linked murein units (tetrapeptide crosslinked tetrapeptide (A2pm->D-ala), one uncrosslinked tetrapaptide) (middle of chain)  (periplasm)
   Genes: k141_31_63
   MetaNetX MNXR143211

13. Murein lytic transglycosylase (murein4px4p4p) (periplasm)
   Three disacharide linked murein units (tetrapeptide crosslinked tetrapeptide (A2pm->D-ala), one uncrosslinked tetrapaptide) (middle of chain) => N-Acetyl-D-glucosamine(anhydrous)N-Acetylmuramyl-tetrapeptide + Two disacharide linked murein units, tetrapeptide corsslinked tetrapeptide (A2pm->D-ala) (middle of chain)  (periplasm)
   Genes: k141_50_177
   MetaNetX MNXR143248

14. Murein D,D-endopeptidase (murein4px4p) (periplasm)
   H2O + Two disacharide linked murein units, tetrapeptide corsslinked tetrapeptide (A2pm->D-ala) (middle of chain) => Two linked disacharide tetrapeptide murein units (uncrosslinked, middle of chain)  (periplasm)
   Genes: k141_31_63
   MetaNetX MNXR143210

15. Murein lytic transglycosylase (murein4p4p) (periplasm)
   Two linked disacharide tetrapeptide murein units (uncrosslinked, middle of chain) => 2 N-Acetyl-D-glucosamine(anhydrous)N-Acetylmuramyl-tetrapeptide  (periplasm)
   Genes: k141_50_177
   MetaNetX MNXR143245

16. Murein L,D-endopeptidase (murein3px3p) (periplasm)
   H2O + Two disacharide linked murein units, tripeptide crosslinked tripeptide (A2pm->A2pm) (middle of chain) => Two linked disacharide tripeptide murein units (uncrosslinked, middle of chain)  (periplasm)
   Genes: k141_24_99 or k141_28_135 or k141_68_165
   MetaNetX MNXR143242

17. Murein lytic transglycosylase (murein3p3p) (periplasm)
   Two linked disacharide tripeptide murein units (uncrosslinked, middle of chain) => 2 N-Acetyl-D-glucosamine(anhydrous)N-Acetylmuramyl-tripeptide  (periplasm)
   Genes: k141_50_177
   MetaNetX MNXR143247